iLB1027_lipid (pwendering/respiration_modelling): Phosphoglycerolipid metabolism (part 5 of 8)
Organism: an organism or community that the file does not name
628 reactions and 32 genes.

303. 2-lysophosphatidylcholine O-acyl transferase (14:0/18:3(6Z,9Z,12Z)) (LPCAT_MYRS_GLNA_sn2_c), EC 2.3.1.23
   (6Z,9Z,12Z)-octadecatrienoyl-CoA + 1-14:0-2-lysophosphatidylcholine → CoA + Phosphatidylcholine(14:0/18:3(6Z,9Z,12Z))  (cytoplasm)
   Genes: 306112
   KEGG R01318
   Note: Based on homology. Reattachment of FAs to lyso-PC/PE. Part of the acyl editing of PC that enriches the EPA pool (www.plantphysiol.org/cgi/doi/10.1104/pp.112.204438)

304. 2-lysophosphatidylcholine O-acyl transferase (14:0/20:5(5Z,8Z,11Z,14Z,17Z)) (LPCAT_MYRS_EPA_sn2_c), EC 2.3.1.23
   (5Z,8Z,11Z,14Z,17Z)-eicosapentaenoyl-CoA + 1-14:0-2-lysophosphatidylcholine → CoA + Phosphatidylcholine(14:0/20:5(5Z,8Z,11Z,14Z,17Z))  (cytoplasm)
   Genes: 306112
   KEGG R01318
   Note: Based on homology. Reattachment of FAs to lyso-PC/PE. Part of the acyl editing of PC that enriches the EPA pool (www.plantphysiol.org/cgi/doi/10.1104/pp.112.204438)

305. 2-lysophosphatidylcholine O-acyl transferase (14:0/22:6(4Z,7Z,10Z,13Z,16Z,19Z)) (LPCAT_MYRS_DHA_sn2_c), EC 2.3.1.23
   (4Z,7Z,10Z,13Z,16Z,19Z)-docosahexaenoyl-CoA + 1-14:0-2-lysophosphatidylcholine → CoA + Phosphatidylcholine(14:0/22:6(4Z,7Z,10Z,13Z,16Z,19Z))  (cytoplasm)
   Genes: 306112
   KEGG R01318
   Note: Based on homology. Reattachment of FAs to lyso-PC/PE. Part of the acyl editing of PC that enriches the EPA pool (www.plantphysiol.org/cgi/doi/10.1104/pp.112.204438)

306. 2-lysophosphatidylcholine O-acyl transferase (14:0/20:4(5Z,8Z,11Z,14Z)) (LPCAT_MYRS_ARA_sn2_c), EC 2.3.1.23
   1-14:0-2-lysophosphatidylcholine + (5Z,8Z,11Z,14Z)-eicosatetraenoyl-CoA → CoA + Phosphatidylcholine(14:0/20:4(5Z,8Z,11Z,14Z))  (cytoplasm)
   Genes: 306112
   KEGG R01318
   Note: Based on homology. Reattachment of FAs to lyso-PC/PE. Part of the acyl editing of PC that enriches the EPA pool (www.plantphysiol.org/cgi/doi/10.1104/pp.112.204438)

307. 2-lysophosphatidylcholine O-acyl transferase (16:0/14:0) (LPCAT_PALM_MYRS_sn2_c), EC 2.3.1.23
   Tetradecanoyl-CoA (C14:0) + 1-16:0-2-lysophosphatidylcholine → CoA + Phosphatidylcholine(16:0/14:0)  (cytoplasm)
   Genes: 306112
   KEGG R01318
   Note: Based on homology. Reattachment of FAs to lyso-PC/PE. Part of the acyl editing of PC that enriches the EPA pool (www.plantphysiol.org/cgi/doi/10.1104/pp.112.204438)

308. 2-lysophosphatidylcholine O-acyl transferase (16:0/16:0) (LPCAT_PALM_PALM_sn2_c), EC 2.3.1.23
   Palmitoyl-CoA (C16:0) + 1-16:0-2-lysophosphatidylcholine → CoA + Phosphatidylcholine(16:0/16:0)  (cytoplasm)
   Genes: 306112
   KEGG R01318
   Note: Based on homology. Reattachment of FAs to lyso-PC/PE. Part of the acyl editing of PC that enriches the EPA pool (www.plantphysiol.org/cgi/doi/10.1104/pp.112.204438)

309. 2-lysophosphatidylcholine O-acyl transferase (16:0/16:1(9Z)) (LPCAT_PALM_HDE_sn2_c), EC 2.3.1.23
   (9Z)-hexadecenoyl-CoA + 1-16:0-2-lysophosphatidylcholine → CoA + Phosphatidylcholine(16:0/16:1(9Z))  (cytoplasm)
   Genes: 306112
   KEGG R01318
   Note: Based on homology. Reattachment of FAs to lyso-PC/PE. Part of the acyl editing of PC that enriches the EPA pool (www.plantphysiol.org/cgi/doi/10.1104/pp.112.204438)

310. 2-lysophosphatidylcholine O-acyl transferase (16:0/18:0) (LPCAT_PALM_STC_sn2_c), EC 2.3.1.23
   Octadecanoyl-CoA + 1-16:0-2-lysophosphatidylcholine → CoA + Phosphatidylcholine(16:0/18:0)  (cytoplasm)
   Genes: 306112
   KEGG R01318
   Note: Based on homology. Reattachment of FAs to lyso-PC/PE. Part of the acyl editing of PC that enriches the EPA pool (www.plantphysiol.org/cgi/doi/10.1104/pp.112.204438)

311. 2-lysophosphatidylcholine O-acyl transferase (16:0/18:1(9Z)) (LPCAT_PALM_OLE_sn2_c), EC 2.3.1.23
   (9Z)-octadecenoyl-CoA + 1-16:0-2-lysophosphatidylcholine → CoA + Phosphatidylcholine(16:0/18:1(9Z))  (cytoplasm)
   Genes: 306112
   KEGG R01318
   Note: Based on homology. Reattachment of FAs to lyso-PC/PE. Part of the acyl editing of PC that enriches the EPA pool (www.plantphysiol.org/cgi/doi/10.1104/pp.112.204438)

312. 2-lysophosphatidylcholine O-acyl transferase (16:0/18:2(9Z,12Z)) (LPCAT_PALM_LNA_sn2_c), EC 2.3.1.23
   (9Z,12Z)-octadecadienoyl-CoA + 1-16:0-2-lysophosphatidylcholine → CoA + Phosphatidylcholine(16:0/18:2(9Z,12Z))  (cytoplasm)
   Genes: 306112
   KEGG R01318
   Note: Based on homology. Reattachment of FAs to lyso-PC/PE. Part of the acyl editing of PC that enriches the EPA pool (www.plantphysiol.org/cgi/doi/10.1104/pp.112.204438)

313. 2-lysophosphatidylcholine O-acyl transferase (16:0/18:3(9Z,12Z,15Z)) (LPCAT_PALM_ALNA_sn2_c), EC 2.3.1.23
   (9Z,12Z,15Z)-octadecatrienoyl-CoA + 1-16:0-2-lysophosphatidylcholine → CoA + Phosphatidylcholine(16:0/18:3(9Z,12Z,15Z))  (cytoplasm)
   Genes: 306112
   KEGG R01318
   Note: Based on homology. Reattachment of FAs to lyso-PC/PE. Part of the acyl editing of PC that enriches the EPA pool (www.plantphysiol.org/cgi/doi/10.1104/pp.112.204438)

314. 2-lysophosphatidylcholine O-acyl transferase (16:0/18:3(6Z,9Z,12Z)) (LPCAT_PALM_GLNA_sn2_c), EC 2.3.1.23
   (6Z,9Z,12Z)-octadecatrienoyl-CoA + 1-16:0-2-lysophosphatidylcholine → CoA + Phosphatidylcholine(16:0/18:3(6Z,9Z,12Z))  (cytoplasm)
   Genes: 306112
   KEGG R01318
   Note: Based on homology. Reattachment of FAs to lyso-PC/PE. Part of the acyl editing of PC that enriches the EPA pool (www.plantphysiol.org/cgi/doi/10.1104/pp.112.204438)

315. 2-lysophosphatidylcholine O-acyl transferase (16:0/20:5(5Z,8Z,11Z,14Z,17Z)) (LPCAT_PALM_EPA_sn2_c), EC 2.3.1.23
   (5Z,8Z,11Z,14Z,17Z)-eicosapentaenoyl-CoA + 1-16:0-2-lysophosphatidylcholine → CoA + Phosphatidylcholine(16:0/20:5(5Z,8Z,11Z,14Z,17Z))  (cytoplasm)
   Genes: 306112
   KEGG R01318
   Note: Based on homology. Reattachment of FAs to lyso-PC/PE. Part of the acyl editing of PC that enriches the EPA pool (www.plantphysiol.org/cgi/doi/10.1104/pp.112.204438)

316. 2-lysophosphatidylcholine O-acyl transferase (16:0/22:6(4Z,7Z,10Z,13Z,16Z,19Z)) (LPCAT_PALM_DHA_sn2_c), EC 2.3.1.23
   (4Z,7Z,10Z,13Z,16Z,19Z)-docosahexaenoyl-CoA + 1-16:0-2-lysophosphatidylcholine → CoA + Phosphatidylcholine(16:0/22:6(4Z,7Z,10Z,13Z,16Z,19Z))  (cytoplasm)
   Genes: 306112
   KEGG R01318
   Note: Based on homology. Reattachment of FAs to lyso-PC/PE. Part of the acyl editing of PC that enriches the EPA pool (www.plantphysiol.org/cgi/doi/10.1104/pp.112.204438)

317. 2-lysophosphatidylcholine O-acyl transferase (16:0/20:4(5Z,8Z,11Z,14Z)) (LPCAT_PALM_ARA_sn2_c), EC 2.3.1.23
   1-16:0-2-lysophosphatidylcholine + (5Z,8Z,11Z,14Z)-eicosatetraenoyl-CoA → CoA + Phosphatidylcholine(16:0/20:4(5Z,8Z,11Z,14Z))  (cytoplasm)
   Genes: 306112
   KEGG R01318
   Note: Based on homology. Reattachment of FAs to lyso-PC/PE. Part of the acyl editing of PC that enriches the EPA pool (www.plantphysiol.org/cgi/doi/10.1104/pp.112.204438)

318. 2-lysophosphatidylcholine O-acyl transferase (16:1(9Z)/14:0) (LPCAT_HDE_MYRS_sn2_c), EC 2.3.1.23
   Tetradecanoyl-CoA (C14:0) + 1-16:1(9Z)-2-lysophosphatidylcholine → CoA + Phosphatidylcholine(16:1(9Z)/14:0)  (cytoplasm)
   Genes: 306112
   KEGG R01318
   Note: Based on homology. Reattachment of FAs to lyso-PC/PE. Part of the acyl editing of PC that enriches the EPA pool (www.plantphysiol.org/cgi/doi/10.1104/pp.112.204438)

319. 2-lysophosphatidylcholine O-acyl transferase (16:1(9Z)/16:0) (LPCAT_HDE_PALM_sn2_c), EC 2.3.1.23
   Palmitoyl-CoA (C16:0) + 1-16:1(9Z)-2-lysophosphatidylcholine → CoA + Phosphatidylcholine(16:1(9Z)/16:0)  (cytoplasm)
   Genes: 306112
   KEGG R01318
   Note: Based on homology. Reattachment of FAs to lyso-PC/PE. Part of the acyl editing of PC that enriches the EPA pool (www.plantphysiol.org/cgi/doi/10.1104/pp.112.204438)

320. 2-lysophosphatidylcholine O-acyl transferase (16:1(9Z)/16:1(9Z)) (LPCAT_HDE_HDE_sn2_c), EC 2.3.1.23
   (9Z)-hexadecenoyl-CoA + 1-16:1(9Z)-2-lysophosphatidylcholine → CoA + Phosphatidylcholine(16:1(9Z)/16:1(9Z))  (cytoplasm)
   Genes: 306112
   KEGG R01318
   Note: Based on homology. Reattachment of FAs to lyso-PC/PE. Part of the acyl editing of PC that enriches the EPA pool (www.plantphysiol.org/cgi/doi/10.1104/pp.112.204438)

321. 2-lysophosphatidylcholine O-acyl transferase (16:1(9Z)/18:0) (LPCAT_HDE_STC_sn2_c), EC 2.3.1.23
   Octadecanoyl-CoA + 1-16:1(9Z)-2-lysophosphatidylcholine → CoA + Phosphatidylcholine(16:1(9Z)/18:0)  (cytoplasm)
   Genes: 306112
   KEGG R01318
   Note: Based on homology. Reattachment of FAs to lyso-PC/PE. Part of the acyl editing of PC that enriches the EPA pool (www.plantphysiol.org/cgi/doi/10.1104/pp.112.204438)

322. 2-lysophosphatidylcholine O-acyl transferase (16:1(9Z)/18:1(9Z)) (LPCAT_HDE_OLE_sn2_c), EC 2.3.1.23
   (9Z)-octadecenoyl-CoA + 1-16:1(9Z)-2-lysophosphatidylcholine → CoA + Phosphatidylcholine(16:1(9Z)/18:1(9Z))  (cytoplasm)
   Genes: 306112
   KEGG R01318
   Note: Based on homology. Reattachment of FAs to lyso-PC/PE. Part of the acyl editing of PC that enriches the EPA pool (www.plantphysiol.org/cgi/doi/10.1104/pp.112.204438)

323. 2-lysophosphatidylcholine O-acyl transferase (16:1(9Z)/18:2(9Z,12Z)) (LPCAT_HDE_LNA_sn2_c), EC 2.3.1.23
   (9Z,12Z)-octadecadienoyl-CoA + 1-16:1(9Z)-2-lysophosphatidylcholine → CoA + Phosphatidylcholine(16:1(9Z)/18:2(9Z,12Z))  (cytoplasm)
   Genes: 306112
   KEGG R01318
   Note: Based on homology. Reattachment of FAs to lyso-PC/PE. Part of the acyl editing of PC that enriches the EPA pool (www.plantphysiol.org/cgi/doi/10.1104/pp.112.204438)

324. 2-lysophosphatidylcholine O-acyl transferase (16:1(9Z)/18:3(9Z,12Z,15Z)) (LPCAT_HDE_ALNA_sn2_c), EC 2.3.1.23
   (9Z,12Z,15Z)-octadecatrienoyl-CoA + 1-16:1(9Z)-2-lysophosphatidylcholine → CoA + Phosphatidylcholine(16:1(9Z)/18:3(9Z,12Z,15Z))  (cytoplasm)
   Genes: 306112
   KEGG R01318
   Note: Based on homology. Reattachment of FAs to lyso-PC/PE. Part of the acyl editing of PC that enriches the EPA pool (www.plantphysiol.org/cgi/doi/10.1104/pp.112.204438)

325. 2-lysophosphatidylcholine O-acyl transferase (16:1(9Z)/18:3(6Z,9Z,12Z)) (LPCAT_HDE_GLNA_sn2_c), EC 2.3.1.23
   (6Z,9Z,12Z)-octadecatrienoyl-CoA + 1-16:1(9Z)-2-lysophosphatidylcholine → CoA + Phosphatidylcholine(16:1(9Z)/18:3(6Z,9Z,12Z))  (cytoplasm)
   Genes: 306112
   KEGG R01318
   Note: Based on homology. Reattachment of FAs to lyso-PC/PE. Part of the acyl editing of PC that enriches the EPA pool (www.plantphysiol.org/cgi/doi/10.1104/pp.112.204438)

326. 2-lysophosphatidylcholine O-acyl transferase (16:1(9Z)/20:5(5Z,8Z,11Z,14Z,17Z)) (LPCAT_HDE_EPA_sn2_c), EC 2.3.1.23
   (5Z,8Z,11Z,14Z,17Z)-eicosapentaenoyl-CoA + 1-16:1(9Z)-2-lysophosphatidylcholine → CoA + Phosphatidylcholine(16:1(9Z)/20:5(5Z,8Z,11Z,14Z,17Z))  (cytoplasm)
   Genes: 306112
   KEGG R01318
   Note: Based on homology. Reattachment of FAs to lyso-PC/PE. Part of the acyl editing of PC that enriches the EPA pool (www.plantphysiol.org/cgi/doi/10.1104/pp.112.204438)

327. 2-lysophosphatidylcholine O-acyl transferase (16:1(9Z)/22:6(4Z,7Z,10Z,13Z,16Z,19Z)) (LPCAT_HDE_DHA_sn2_c), EC 2.3.1.23
   (4Z,7Z,10Z,13Z,16Z,19Z)-docosahexaenoyl-CoA + 1-16:1(9Z)-2-lysophosphatidylcholine → CoA + Phosphatidylcholine(16:1(9Z)/22:6(4Z,7Z,10Z,13Z,16Z,19Z))  (cytoplasm)
   Genes: 306112
   KEGG R01318
   Note: Based on homology. Reattachment of FAs to lyso-PC/PE. Part of the acyl editing of PC that enriches the EPA pool (www.plantphysiol.org/cgi/doi/10.1104/pp.112.204438)

328. 2-lysophosphatidylcholine O-acyl transferase (16:1(9Z)/20:4(5Z,8Z,11Z,14Z)) (LPCAT_HDE_ARA_sn2_c), EC 2.3.1.23
   1-16:1(9Z)-2-lysophosphatidylcholine + (5Z,8Z,11Z,14Z)-eicosatetraenoyl-CoA → CoA + Phosphatidylcholine(16:1(9Z)/20:4(5Z,8Z,11Z,14Z))  (cytoplasm)
   Genes: 306112
   KEGG R01318
   Note: Based on homology. Reattachment of FAs to lyso-PC/PE. Part of the acyl editing of PC that enriches the EPA pool (www.plantphysiol.org/cgi/doi/10.1104/pp.112.204438)

329. 2-lysophosphatidylcholine O-acyl transferase (18:0/14:0) (LPCAT_STC_MYRS_sn2_c), EC 2.3.1.23
   Tetradecanoyl-CoA (C14:0) + 1-18:0-2-lysophosphatidylcholine → CoA + Phosphatidylcholine(18:0/14:0)  (cytoplasm)
   Genes: 306112
   KEGG R01318
   Note: Based on homology. Reattachment of FAs to lyso-PC/PE. Part of the acyl editing of PC that enriches the EPA pool (www.plantphysiol.org/cgi/doi/10.1104/pp.112.204438)

330. 2-lysophosphatidylcholine O-acyl transferase (18:0/16:0) (LPCAT_STC_PALM_sn2_c), EC 2.3.1.23
   Palmitoyl-CoA (C16:0) + 1-18:0-2-lysophosphatidylcholine → CoA + Phosphatidylcholine(18:0/16:0)  (cytoplasm)
   Genes: 306112
   KEGG R01318
   Note: Based on homology. Reattachment of FAs to lyso-PC/PE. Part of the acyl editing of PC that enriches the EPA pool (www.plantphysiol.org/cgi/doi/10.1104/pp.112.204438)

331. 2-lysophosphatidylcholine O-acyl transferase (18:0/16:1(9Z)) (LPCAT_STC_HDE_sn2_c), EC 2.3.1.23
   (9Z)-hexadecenoyl-CoA + 1-18:0-2-lysophosphatidylcholine → CoA + Phosphatidylcholine(18:0/16:1(9Z))  (cytoplasm)
   Genes: 306112
   KEGG R01318
   Note: Based on homology. Reattachment of FAs to lyso-PC/PE. Part of the acyl editing of PC that enriches the EPA pool (www.plantphysiol.org/cgi/doi/10.1104/pp.112.204438)

332. 2-lysophosphatidylcholine O-acyl transferase (18:0/18:0) (LPCAT_STC_STC_sn2_c), EC 2.3.1.23
   Octadecanoyl-CoA + 1-18:0-2-lysophosphatidylcholine → CoA + Phosphatidylcholine(18:0/18:0)  (cytoplasm)
   Genes: 306112
   KEGG R01318
   Note: Based on homology. Reattachment of FAs to lyso-PC/PE. Part of the acyl editing of PC that enriches the EPA pool (www.plantphysiol.org/cgi/doi/10.1104/pp.112.204438)

333. 2-lysophosphatidylcholine O-acyl transferase (18:0/18:1(9Z)) (LPCAT_STC_OLE_sn2_c), EC 2.3.1.23
   (9Z)-octadecenoyl-CoA + 1-18:0-2-lysophosphatidylcholine → CoA + Phosphatidylcholine(18:0/18:1(9Z))  (cytoplasm)
   Genes: 306112
   KEGG R01318
   Note: Based on homology. Reattachment of FAs to lyso-PC/PE. Part of the acyl editing of PC that enriches the EPA pool (www.plantphysiol.org/cgi/doi/10.1104/pp.112.204438)

334. 2-lysophosphatidylcholine O-acyl transferase (18:0/18:2(9Z,12Z)) (LPCAT_STC_LNA_sn2_c), EC 2.3.1.23
   (9Z,12Z)-octadecadienoyl-CoA + 1-18:0-2-lysophosphatidylcholine → CoA + Phosphatidylcholine(18:0/18:2(9Z,12Z))  (cytoplasm)
   Genes: 306112
   KEGG R01318
   Note: Based on homology. Reattachment of FAs to lyso-PC/PE. Part of the acyl editing of PC that enriches the EPA pool (www.plantphysiol.org/cgi/doi/10.1104/pp.112.204438)

335. 2-lysophosphatidylcholine O-acyl transferase (18:0/18:3(9Z,12Z,15Z)) (LPCAT_STC_ALNA_sn2_c), EC 2.3.1.23
   (9Z,12Z,15Z)-octadecatrienoyl-CoA + 1-18:0-2-lysophosphatidylcholine → CoA + Phosphatidylcholine(18:0/18:3(9Z,12Z,15Z))  (cytoplasm)
   Genes: 306112
   KEGG R01318
   Note: Based on homology. Reattachment of FAs to lyso-PC/PE. Part of the acyl editing of PC that enriches the EPA pool (www.plantphysiol.org/cgi/doi/10.1104/pp.112.204438)

336. 2-lysophosphatidylcholine O-acyl transferase (18:0/18:3(6Z,9Z,12Z)) (LPCAT_STC_GLNA_sn2_c), EC 2.3.1.23
   (6Z,9Z,12Z)-octadecatrienoyl-CoA + 1-18:0-2-lysophosphatidylcholine → CoA + Phosphatidylcholine(18:0/18:3(6Z,9Z,12Z))  (cytoplasm)
   Genes: 306112
   KEGG R01318
   Note: Based on homology. Reattachment of FAs to lyso-PC/PE. Part of the acyl editing of PC that enriches the EPA pool (www.plantphysiol.org/cgi/doi/10.1104/pp.112.204438)

337. 2-lysophosphatidylcholine O-acyl transferase (18:0/20:5(5Z,8Z,11Z,14Z,17Z)) (LPCAT_STC_EPA_sn2_c), EC 2.3.1.23
   (5Z,8Z,11Z,14Z,17Z)-eicosapentaenoyl-CoA + 1-18:0-2-lysophosphatidylcholine → CoA + Phosphatidylcholine(18:0/20:5(5Z,8Z,11Z,14Z,17Z))  (cytoplasm)
   Genes: 306112
   KEGG R01318
   Note: Based on homology. Reattachment of FAs to lyso-PC/PE. Part of the acyl editing of PC that enriches the EPA pool (www.plantphysiol.org/cgi/doi/10.1104/pp.112.204438)

338. 2-lysophosphatidylcholine O-acyl transferase (18:0/22:6(4Z,7Z,10Z,13Z,16Z,19Z)) (LPCAT_STC_DHA_sn2_c), EC 2.3.1.23
   (4Z,7Z,10Z,13Z,16Z,19Z)-docosahexaenoyl-CoA + 1-18:0-2-lysophosphatidylcholine → CoA + Phosphatidylcholine(18:0/22:6(4Z,7Z,10Z,13Z,16Z,19Z))  (cytoplasm)
   Genes: 306112
   KEGG R01318
   Note: Based on homology. Reattachment of FAs to lyso-PC/PE. Part of the acyl editing of PC that enriches the EPA pool (www.plantphysiol.org/cgi/doi/10.1104/pp.112.204438)

339. 2-lysophosphatidylcholine O-acyl transferase (18:0/20:4(5Z,8Z,11Z,14Z)) (LPCAT_STC_ARA_sn2_c), EC 2.3.1.23
   1-18:0-2-lysophosphatidylcholine + (5Z,8Z,11Z,14Z)-eicosatetraenoyl-CoA → CoA + Phosphatidylcholine(18:0/20:4(5Z,8Z,11Z,14Z))  (cytoplasm)
   Genes: 306112
   KEGG R01318
   Note: Based on homology. Reattachment of FAs to lyso-PC/PE. Part of the acyl editing of PC that enriches the EPA pool (www.plantphysiol.org/cgi/doi/10.1104/pp.112.204438)

340. 2-lysophosphatidylcholine O-acyl transferase (18:2(9Z,12Z)/14:0) (LPCAT_LNA_MYRS_sn2_c), EC 2.3.1.23
   Tetradecanoyl-CoA (C14:0) + 1-18:2(9Z,12Z)-2-lysophosphatidylcholine → CoA + Phosphatidylcholine(18:2(9Z,12Z)/14:0)  (cytoplasm)
   Genes: 306112
   KEGG R01318
   Note: Based on homology. Reattachment of FAs to lyso-PC/PE. Part of the acyl editing of PC that enriches the EPA pool (www.plantphysiol.org/cgi/doi/10.1104/pp.112.204438)

341. 2-lysophosphatidylcholine O-acyl transferase (18:2(9Z,12Z)/16:0) (LPCAT_LNA_PALM_sn2_c), EC 2.3.1.23
   Palmitoyl-CoA (C16:0) + 1-18:2(9Z,12Z)-2-lysophosphatidylcholine → CoA + Phosphatidylcholine(18:2(9Z,12Z)/16:0)  (cytoplasm)
   Genes: 306112
   KEGG R01318
   Note: Based on homology. Reattachment of FAs to lyso-PC/PE. Part of the acyl editing of PC that enriches the EPA pool (www.plantphysiol.org/cgi/doi/10.1104/pp.112.204438)

342. 2-lysophosphatidylcholine O-acyl transferase (18:2(9Z,12Z)/16:1(9Z)) (LPCAT_LNA_HDE_sn2_c), EC 2.3.1.23
   (9Z)-hexadecenoyl-CoA + 1-18:2(9Z,12Z)-2-lysophosphatidylcholine → CoA + Phosphatidylcholine(18:2(9Z,12Z)/16:1(9Z))  (cytoplasm)
   Genes: 306112
   KEGG R01318
   Note: Based on homology. Reattachment of FAs to lyso-PC/PE. Part of the acyl editing of PC that enriches the EPA pool (www.plantphysiol.org/cgi/doi/10.1104/pp.112.204438)

343. 2-lysophosphatidylcholine O-acyl transferase (18:2(9Z,12Z)/18:0) (LPCAT_LNA_STC_sn2_c), EC 2.3.1.23
   Octadecanoyl-CoA + 1-18:2(9Z,12Z)-2-lysophosphatidylcholine → CoA + Phosphatidylcholine(18:2(9Z,12Z)/18:0)  (cytoplasm)
   Genes: 306112
   KEGG R01318
   Note: Based on homology. Reattachment of FAs to lyso-PC/PE. Part of the acyl editing of PC that enriches the EPA pool (www.plantphysiol.org/cgi/doi/10.1104/pp.112.204438)

344. 2-lysophosphatidylcholine O-acyl transferase (18:2(9Z,12Z)/18:1(9Z)) (LPCAT_LNA_OLE_sn2_c), EC 2.3.1.23
   (9Z)-octadecenoyl-CoA + 1-18:2(9Z,12Z)-2-lysophosphatidylcholine → CoA + Phosphatidylcholine(18:2(9Z,12Z)/18:1(9Z))  (cytoplasm)
   Genes: 306112
   KEGG R01318
   Note: Based on homology. Reattachment of FAs to lyso-PC/PE. Part of the acyl editing of PC that enriches the EPA pool (www.plantphysiol.org/cgi/doi/10.1104/pp.112.204438)

345. 2-lysophosphatidylcholine O-acyl transferase (18:2(9Z,12Z)/18:2(9Z,12Z)) (LPCAT_LNA_LNA_sn2_c), EC 2.3.1.23
   (9Z,12Z)-octadecadienoyl-CoA + 1-18:2(9Z,12Z)-2-lysophosphatidylcholine → CoA + Phosphatidylcholine(18:2(9Z,12Z)/18:2(9Z,12Z))  (cytoplasm)
   Genes: 306112
   KEGG R01318
   Note: Based on homology. Reattachment of FAs to lyso-PC/PE. Part of the acyl editing of PC that enriches the EPA pool (www.plantphysiol.org/cgi/doi/10.1104/pp.112.204438)

346. 2-lysophosphatidylcholine O-acyl transferase (18:2(9Z,12Z)/18:3(9Z,12Z,15Z)) (LPCAT_LNA_ALNA_sn2_c), EC 2.3.1.23
   (9Z,12Z,15Z)-octadecatrienoyl-CoA + 1-18:2(9Z,12Z)-2-lysophosphatidylcholine → CoA + Phosphatidylcholine(18:2(9Z,12Z)/18:3(9Z,12Z,15Z))  (cytoplasm)
   Genes: 306112
   KEGG R01318
   Note: Based on homology. Reattachment of FAs to lyso-PC/PE. Part of the acyl editing of PC that enriches the EPA pool (www.plantphysiol.org/cgi/doi/10.1104/pp.112.204438)

347. 2-lysophosphatidylcholine O-acyl transferase (18:2(9Z,12Z)/18:3(6Z,9Z,12Z)) (LPCAT_LNA_GLNA_sn2_c), EC 2.3.1.23
   (6Z,9Z,12Z)-octadecatrienoyl-CoA + 1-18:2(9Z,12Z)-2-lysophosphatidylcholine → CoA + Phosphatidylcholine(18:2(9Z,12Z)/18:3(6Z,9Z,12Z))  (cytoplasm)
   Genes: 306112
   KEGG R01318
   Note: Based on homology. Reattachment of FAs to lyso-PC/PE. Part of the acyl editing of PC that enriches the EPA pool (www.plantphysiol.org/cgi/doi/10.1104/pp.112.204438)

348. 2-lysophosphatidylcholine O-acyl transferase (18:2(9Z,12Z)/20:5(5Z,8Z,11Z,14Z,17Z)) (LPCAT_LNA_EPA_sn2_c), EC 2.3.1.23
   (5Z,8Z,11Z,14Z,17Z)-eicosapentaenoyl-CoA + 1-18:2(9Z,12Z)-2-lysophosphatidylcholine → CoA + Phosphatidylcholine(18:2(9Z,12Z)/20:5(5Z,8Z,11Z,14Z,17Z))  (cytoplasm)
   Genes: 306112
   KEGG R01318
   Note: Based on homology. Reattachment of FAs to lyso-PC/PE. Part of the acyl editing of PC that enriches the EPA pool (www.plantphysiol.org/cgi/doi/10.1104/pp.112.204438)

349. 2-lysophosphatidylcholine O-acyl transferase (18:2(9Z,12Z)/22:6(4Z,7Z,10Z,13Z,16Z,19Z)) (LPCAT_LNA_DHA_sn2_c), EC 2.3.1.23
   (4Z,7Z,10Z,13Z,16Z,19Z)-docosahexaenoyl-CoA + 1-18:2(9Z,12Z)-2-lysophosphatidylcholine → CoA + Phosphatidylcholine(18:2(9Z,12Z)/22:6(4Z,7Z,10Z,13Z,16Z,19Z))  (cytoplasm)
   Genes: 306112
   KEGG R01318
   Note: Based on homology. Reattachment of FAs to lyso-PC/PE. Part of the acyl editing of PC that enriches the EPA pool (www.plantphysiol.org/cgi/doi/10.1104/pp.112.204438)

350. 2-lysophosphatidylcholine O-acyl transferase (18:2(9Z,12Z)/20:4(5Z,8Z,11Z,14Z)) (LPCAT_LNA_ARA_sn2_c), EC 2.3.1.23
   1-18:2(9Z,12Z)-2-lysophosphatidylcholine + (5Z,8Z,11Z,14Z)-eicosatetraenoyl-CoA → CoA + Phosphatidylcholine(18:2(9Z,12Z)/20:4(5Z,8Z,11Z,14Z))  (cytoplasm)
   Genes: 306112
   KEGG R01318
   Note: Based on homology. Reattachment of FAs to lyso-PC/PE. Part of the acyl editing of PC that enriches the EPA pool (www.plantphysiol.org/cgi/doi/10.1104/pp.112.204438)

351. 2-lysophosphatidylcholine O-acyl transferase (18:1(9Z)/14:0) (LPCAT_OLE_MYRS_sn2_c), EC 2.3.1.23
   Tetradecanoyl-CoA (C14:0) + 1-18:1(9Z)-2-lysophosphatidylcholine → CoA + Phosphatidylcholine(18:1(9Z)/14:0)  (cytoplasm)
   Genes: 306112
   KEGG R01318
   Note: Based on homology. Reattachment of FAs to lyso-PC/PE. Part of the acyl editing of PC that enriches the EPA pool (www.plantphysiol.org/cgi/doi/10.1104/pp.112.204438)

352. 2-lysophosphatidylcholine O-acyl transferase (18:1(9Z)/16:0) (LPCAT_OLE_PALM_sn2_c), EC 2.3.1.23
   Palmitoyl-CoA (C16:0) + 1-18:1(9Z)-2-lysophosphatidylcholine → CoA + Phosphatidylcholine(18:1(9Z)/16:0)  (cytoplasm)
   Genes: 306112
   KEGG R01318
   Note: Based on homology. Reattachment of FAs to lyso-PC/PE. Part of the acyl editing of PC that enriches the EPA pool (www.plantphysiol.org/cgi/doi/10.1104/pp.112.204438)

353. 2-lysophosphatidylcholine O-acyl transferase (18:1(9Z)/16:1(9Z)) (LPCAT_OLE_HDE_sn2_c), EC 2.3.1.23
   (9Z)-hexadecenoyl-CoA + 1-18:1(9Z)-2-lysophosphatidylcholine → CoA + Phosphatidylcholine(18:1(9Z)/16:1(9Z))  (cytoplasm)
   Genes: 306112
   KEGG R01318
   Note: Based on homology. Reattachment of FAs to lyso-PC/PE. Part of the acyl editing of PC that enriches the EPA pool (www.plantphysiol.org/cgi/doi/10.1104/pp.112.204438)

354. 2-lysophosphatidylcholine O-acyl transferase (18:1(9Z)/18:0) (LPCAT_OLE_STC_sn2_c), EC 2.3.1.23
   Octadecanoyl-CoA + 1-18:1(9Z)-2-lysophosphatidylcholine → CoA + Phosphatidylcholine(18:1(9Z)/18:0)  (cytoplasm)
   Genes: 306112
   KEGG R01318
   Note: Based on homology. Reattachment of FAs to lyso-PC/PE. Part of the acyl editing of PC that enriches the EPA pool (www.plantphysiol.org/cgi/doi/10.1104/pp.112.204438)

355. 2-lysophosphatidylcholine O-acyl transferase (18:1(9Z)/18:1(9Z)) (LPCAT_OLE_OLE_sn2_c), EC 2.3.1.23
   (9Z)-octadecenoyl-CoA + 1-18:1(9Z)-2-lysophosphatidylcholine → CoA + Phosphatidylcholine(18:1(9Z)/18:1(9Z))  (cytoplasm)
   Genes: 306112
   KEGG R01318
   Note: Based on homology. Reattachment of FAs to lyso-PC/PE. Part of the acyl editing of PC that enriches the EPA pool (www.plantphysiol.org/cgi/doi/10.1104/pp.112.204438)

356. 2-lysophosphatidylcholine O-acyl transferase (18:1(9Z)/18:2(9Z,12Z)) (LPCAT_OLE_LNA_sn2_c), EC 2.3.1.23
   (9Z,12Z)-octadecadienoyl-CoA + 1-18:1(9Z)-2-lysophosphatidylcholine → CoA + Phosphatidylcholine(18:1(9Z)/18:2(9Z,12Z))  (cytoplasm)
   Genes: 306112
   KEGG R01318
   Note: Based on homology. Reattachment of FAs to lyso-PC/PE. Part of the acyl editing of PC that enriches the EPA pool (www.plantphysiol.org/cgi/doi/10.1104/pp.112.204438)

357. 2-lysophosphatidylcholine O-acyl transferase (18:1(9Z)/18:3(9Z,12Z,15Z)) (LPCAT_OLE_ALNA_sn2_c), EC 2.3.1.23
   (9Z,12Z,15Z)-octadecatrienoyl-CoA + 1-18:1(9Z)-2-lysophosphatidylcholine → CoA + Phosphatidylcholine(18:1(9Z)/18:3(9Z,12Z,15Z))  (cytoplasm)
   Genes: 306112
   KEGG R01318
   Note: Based on homology. Reattachment of FAs to lyso-PC/PE. Part of the acyl editing of PC that enriches the EPA pool (www.plantphysiol.org/cgi/doi/10.1104/pp.112.204438)

358. 2-lysophosphatidylcholine O-acyl transferase (18:1(9Z)/18:3(6Z,9Z,12Z)) (LPCAT_OLE_GLNA_sn2_c), EC 2.3.1.23
   (6Z,9Z,12Z)-octadecatrienoyl-CoA + 1-18:1(9Z)-2-lysophosphatidylcholine → CoA + Phosphatidylcholine(18:1(9Z)/18:3(6Z,9Z,12Z))  (cytoplasm)
   Genes: 306112
   KEGG R01318
   Note: Based on homology. Reattachment of FAs to lyso-PC/PE. Part of the acyl editing of PC that enriches the EPA pool (www.plantphysiol.org/cgi/doi/10.1104/pp.112.204438)

359. 2-lysophosphatidylcholine O-acyl transferase (18:1(9Z)/20:5(5Z,8Z,11Z,14Z,17Z)) (LPCAT_OLE_EPA_sn2_c), EC 2.3.1.23
   (5Z,8Z,11Z,14Z,17Z)-eicosapentaenoyl-CoA + 1-18:1(9Z)-2-lysophosphatidylcholine → CoA + Phosphatidylcholine(18:1(9Z)/20:5(5Z,8Z,11Z,14Z,17Z))  (cytoplasm)
   Genes: 306112
   KEGG R01318
   Note: Based on homology. Reattachment of FAs to lyso-PC/PE. Part of the acyl editing of PC that enriches the EPA pool (www.plantphysiol.org/cgi/doi/10.1104/pp.112.204438)

360. 2-lysophosphatidylcholine O-acyl transferase (18:1(9Z)/22:6(4Z,7Z,10Z,13Z,16Z,19Z)) (LPCAT_OLE_DHA_sn2_c), EC 2.3.1.23
   (4Z,7Z,10Z,13Z,16Z,19Z)-docosahexaenoyl-CoA + 1-18:1(9Z)-2-lysophosphatidylcholine → CoA + Phosphatidylcholine(18:1(9Z)/22:6(4Z,7Z,10Z,13Z,16Z,19Z))  (cytoplasm)
   Genes: 306112
   KEGG R01318
   Note: Based on homology. Reattachment of FAs to lyso-PC/PE. Part of the acyl editing of PC that enriches the EPA pool (www.plantphysiol.org/cgi/doi/10.1104/pp.112.204438)

361. 2-lysophosphatidylcholine O-acyl transferase (18:1(9Z)/20:4(5Z,8Z,11Z,14Z)) (LPCAT_OLE_ARA_sn2_c), EC 2.3.1.23
   1-18:1(9Z)-2-lysophosphatidylcholine + (5Z,8Z,11Z,14Z)-eicosatetraenoyl-CoA → CoA + Phosphatidylcholine(18:1(9Z)/20:4(5Z,8Z,11Z,14Z))  (cytoplasm)
   Genes: 306112
   KEGG R01318
   Note: Based on homology. Reattachment of FAs to lyso-PC/PE. Part of the acyl editing of PC that enriches the EPA pool (www.plantphysiol.org/cgi/doi/10.1104/pp.112.204438)

362. 2-lysophosphatidylcholine O-acyl transferase (20:5(5Z,8Z,11Z,14Z,17Z)/14:0) (LPCAT_EPA_MYRS_sn2_c), EC 2.3.1.23
   Tetradecanoyl-CoA (C14:0) + 1-20:5(5Z,8Z,11Z,14Z,17Z)-2-lysophosphatidylcholine → CoA + Phosphatidylcholine(20:5(5Z,8Z,11Z,14Z,17Z)/14:0)  (cytoplasm)
   Genes: 306112
   KEGG R01318
   Note: Based on homology. Reattachment of FAs to lyso-PC/PE. Part of the acyl editing of PC that enriches the EPA pool (www.plantphysiol.org/cgi/doi/10.1104/pp.112.204438)

363. 2-lysophosphatidylcholine O-acyl transferase (20:5(5Z,8Z,11Z,14Z,17Z)/16:0) (LPCAT_EPA_PALM_sn2_c), EC 2.3.1.23
   Palmitoyl-CoA (C16:0) + 1-20:5(5Z,8Z,11Z,14Z,17Z)-2-lysophosphatidylcholine → CoA + Phosphatidylcholine(20:5(5Z,8Z,11Z,14Z,17Z)/16:0)  (cytoplasm)
   Genes: 306112
   KEGG R01318
   Note: Based on homology. Reattachment of FAs to lyso-PC/PE. Part of the acyl editing of PC that enriches the EPA pool (www.plantphysiol.org/cgi/doi/10.1104/pp.112.204438)

364. 2-lysophosphatidylcholine O-acyl transferase (20:5(5Z,8Z,11Z,14Z,17Z)/16:1(9Z)) (LPCAT_EPA_HDE_sn2_c), EC 2.3.1.23
   (9Z)-hexadecenoyl-CoA + 1-20:5(5Z,8Z,11Z,14Z,17Z)-2-lysophosphatidylcholine → CoA + Phosphatidylcholine(20:5(5Z,8Z,11Z,14Z,17Z)/16:1(9Z))  (cytoplasm)
   Genes: 306112
   KEGG R01318
   Note: Based on homology. Reattachment of FAs to lyso-PC/PE. Part of the acyl editing of PC that enriches the EPA pool (www.plantphysiol.org/cgi/doi/10.1104/pp.112.204438)

365. 2-lysophosphatidylcholine O-acyl transferase (20:5(5Z,8Z,11Z,14Z,17Z)/18:0) (LPCAT_EPA_STC_sn2_c), EC 2.3.1.23
   Octadecanoyl-CoA + 1-20:5(5Z,8Z,11Z,14Z,17Z)-2-lysophosphatidylcholine → CoA + Phosphatidylcholine(20:5(5Z,8Z,11Z,14Z,17Z)/18:0)  (cytoplasm)
   Genes: 306112
   KEGG R01318
   Note: Based on homology. Reattachment of FAs to lyso-PC/PE. Part of the acyl editing of PC that enriches the EPA pool (www.plantphysiol.org/cgi/doi/10.1104/pp.112.204438)

366. 2-lysophosphatidylcholine O-acyl transferase (20:5(5Z,8Z,11Z,14Z,17Z)/18:1(9Z)) (LPCAT_EPA_OLE_sn2_c), EC 2.3.1.23
   (9Z)-octadecenoyl-CoA + 1-20:5(5Z,8Z,11Z,14Z,17Z)-2-lysophosphatidylcholine → CoA + Phosphatidylcholine(20:5(5Z,8Z,11Z,14Z,17Z)/18:1(9Z))  (cytoplasm)
   Genes: 306112
   KEGG R01318
   Note: Based on homology. Reattachment of FAs to lyso-PC/PE. Part of the acyl editing of PC that enriches the EPA pool (www.plantphysiol.org/cgi/doi/10.1104/pp.112.204438)

367. 2-lysophosphatidylcholine O-acyl transferase (20:5(5Z,8Z,11Z,14Z,17Z)/18:2(9Z,12Z)) (LPCAT_EPA_LNA_sn2_c), EC 2.3.1.23
   (9Z,12Z)-octadecadienoyl-CoA + 1-20:5(5Z,8Z,11Z,14Z,17Z)-2-lysophosphatidylcholine → CoA + Phosphatidylcholine(20:5(5Z,8Z,11Z,14Z,17Z)/18:2(9Z,12Z))  (cytoplasm)
   Genes: 306112
   KEGG R01318
   Note: Based on homology. Reattachment of FAs to lyso-PC/PE. Part of the acyl editing of PC that enriches the EPA pool (www.plantphysiol.org/cgi/doi/10.1104/pp.112.204438)

368. 2-lysophosphatidylcholine O-acyl transferase (20:5(5Z,8Z,11Z,14Z,17Z)/18:3(9Z,12Z,15Z)) (LPCAT_EPA_ALNA_sn2_c), EC 2.3.1.23
   (9Z,12Z,15Z)-octadecatrienoyl-CoA + 1-20:5(5Z,8Z,11Z,14Z,17Z)-2-lysophosphatidylcholine → CoA + Phosphatidylcholine(20:5(5Z,8Z,11Z,14Z,17Z)/18:3(9Z,12Z,15Z))  (cytoplasm)
   Genes: 306112
   KEGG R01318
   Note: Based on homology. Reattachment of FAs to lyso-PC/PE. Part of the acyl editing of PC that enriches the EPA pool (www.plantphysiol.org/cgi/doi/10.1104/pp.112.204438)

369. 2-lysophosphatidylcholine O-acyl transferase (20:5(5Z,8Z,11Z,14Z,17Z)/18:3(6Z,9Z,12Z)) (LPCAT_EPA_GLNA_sn2_c), EC 2.3.1.23
   (6Z,9Z,12Z)-octadecatrienoyl-CoA + 1-20:5(5Z,8Z,11Z,14Z,17Z)-2-lysophosphatidylcholine → CoA + Phosphatidylcholine(20:5(5Z,8Z,11Z,14Z,17Z)/18:3(6Z,9Z,12Z))  (cytoplasm)
   Genes: 306112
   KEGG R01318
   Note: Based on homology. Reattachment of FAs to lyso-PC/PE. Part of the acyl editing of PC that enriches the EPA pool (www.plantphysiol.org/cgi/doi/10.1104/pp.112.204438)

370. 2-lysophosphatidylcholine O-acyl transferase (20:5(5Z,8Z,11Z,14Z,17Z)/20:5(5Z,8Z,11Z,14Z,17Z)) (LPCAT_EPA_EPA_sn2_c), EC 2.3.1.23
   (5Z,8Z,11Z,14Z,17Z)-eicosapentaenoyl-CoA + 1-20:5(5Z,8Z,11Z,14Z,17Z)-2-lysophosphatidylcholine → CoA + Phosphatidylcholine(20:5(5Z,8Z,11Z,14Z,17Z)/20:5(5Z,8Z,11Z,14Z,17Z))  (cytoplasm)
   Genes: 306112
   KEGG R01318
   Note: Based on homology. Reattachment of FAs to lyso-PC/PE. Part of the acyl editing of PC that enriches the EPA pool (www.plantphysiol.org/cgi/doi/10.1104/pp.112.204438)

371. 2-lysophosphatidylcholine O-acyl transferase (20:5(5Z,8Z,11Z,14Z,17Z)/22:6(4Z,7Z,10Z,13Z,16Z,19Z)) (LPCAT_EPA_DHA_sn2_c), EC 2.3.1.23
   (4Z,7Z,10Z,13Z,16Z,19Z)-docosahexaenoyl-CoA + 1-20:5(5Z,8Z,11Z,14Z,17Z)-2-lysophosphatidylcholine → CoA + Phosphatidylcholine(20:5(5Z,8Z,11Z,14Z,17Z)/22:6(4Z,7Z,10Z,13Z,16Z,19Z))  (cytoplasm)
   Genes: 306112
   KEGG R01318
   Note: Based on homology. Reattachment of FAs to lyso-PC/PE. Part of the acyl editing of PC that enriches the EPA pool (www.plantphysiol.org/cgi/doi/10.1104/pp.112.204438)

372. 2-lysophosphatidylcholine O-acyl transferase (20:5(5Z,8Z,11Z,14Z,17Z)/20:4(5Z,8Z,11Z,14Z)) (LPCAT_EPA_ARA_sn2_c), EC 2.3.1.23
   1-20:5(5Z,8Z,11Z,14Z,17Z)-2-lysophosphatidylcholine + (5Z,8Z,11Z,14Z)-eicosatetraenoyl-CoA → CoA + Phosphatidylcholine(20:5(5Z,8Z,11Z,14Z,17Z)/20:4(5Z,8Z,11Z,14Z))  (cytoplasm)
   Genes: 306112
   KEGG R01318
   Note: Based on homology. Reattachment of FAs to lyso-PC/PE. Part of the acyl editing of PC that enriches the EPA pool (www.plantphysiol.org/cgi/doi/10.1104/pp.112.204438)

373. 2-lysophosphatidylcholine O-acyl transferase (22:6(4Z,7Z,10Z,13Z,16Z,19Z)/14:0) (LPCAT_DHA_MYRS_sn2_c), EC 2.3.1.23
   Tetradecanoyl-CoA (C14:0) + 1-22:6(4Z,7Z,10Z,13Z,16Z,19Z)-2-lysophosphatidylcholine → CoA + Phosphatidylcholine(22:6(4Z,7Z,10Z,13Z,16Z,19Z)/14:0)  (cytoplasm)
   Genes: 306112
   KEGG R01318
   Note: Based on homology. Reattachment of FAs to lyso-PC/PE. Part of the acyl editing of PC that enriches the EPA pool (www.plantphysiol.org/cgi/doi/10.1104/pp.112.204438)

374. 2-lysophosphatidylcholine O-acyl transferase (22:6(4Z,7Z,10Z,13Z,16Z,19Z)/16:0) (LPCAT_DHA_PALM_sn2_c), EC 2.3.1.23
   Palmitoyl-CoA (C16:0) + 1-22:6(4Z,7Z,10Z,13Z,16Z,19Z)-2-lysophosphatidylcholine → CoA + Phosphatidylcholine(22:6(4Z,7Z,10Z,13Z,16Z,19Z)/16:0)  (cytoplasm)
   Genes: 306112
   KEGG R01318
   Note: Based on homology. Reattachment of FAs to lyso-PC/PE. Part of the acyl editing of PC that enriches the EPA pool (www.plantphysiol.org/cgi/doi/10.1104/pp.112.204438)

375. 2-lysophosphatidylcholine O-acyl transferase (22:6(4Z,7Z,10Z,13Z,16Z,19Z)/16:1(9Z)) (LPCAT_DHA_HDE_sn2_c), EC 2.3.1.23
   (9Z)-hexadecenoyl-CoA + 1-22:6(4Z,7Z,10Z,13Z,16Z,19Z)-2-lysophosphatidylcholine → CoA + Phosphatidylcholine(22:6(4Z,7Z,10Z,13Z,16Z,19Z)/16:1(9Z))  (cytoplasm)
   Genes: 306112
   KEGG R01318
   Note: Based on homology. Reattachment of FAs to lyso-PC/PE. Part of the acyl editing of PC that enriches the EPA pool (www.plantphysiol.org/cgi/doi/10.1104/pp.112.204438)

376. 2-lysophosphatidylcholine O-acyl transferase (22:6(4Z,7Z,10Z,13Z,16Z,19Z)/18:0) (LPCAT_DHA_STC_sn2_c), EC 2.3.1.23
   Octadecanoyl-CoA + 1-22:6(4Z,7Z,10Z,13Z,16Z,19Z)-2-lysophosphatidylcholine → CoA + Phosphatidylcholine(22:6(4Z,7Z,10Z,13Z,16Z,19Z)/18:0)  (cytoplasm)
   Genes: 306112
   KEGG R01318
   Note: Based on homology. Reattachment of FAs to lyso-PC/PE. Part of the acyl editing of PC that enriches the EPA pool (www.plantphysiol.org/cgi/doi/10.1104/pp.112.204438)

377. 2-lysophosphatidylcholine O-acyl transferase (22:6(4Z,7Z,10Z,13Z,16Z,19Z)/18:1(9Z)) (LPCAT_DHA_OLE_sn2_c), EC 2.3.1.23
   (9Z)-octadecenoyl-CoA + 1-22:6(4Z,7Z,10Z,13Z,16Z,19Z)-2-lysophosphatidylcholine → CoA + Phosphatidylcholine(22:6(4Z,7Z,10Z,13Z,16Z,19Z)/18:1(9Z))  (cytoplasm)
   Genes: 306112
   KEGG R01318
   Note: Based on homology. Reattachment of FAs to lyso-PC/PE. Part of the acyl editing of PC that enriches the EPA pool (www.plantphysiol.org/cgi/doi/10.1104/pp.112.204438)

378. 2-lysophosphatidylcholine O-acyl transferase (22:6(4Z,7Z,10Z,13Z,16Z,19Z)/18:2(9Z,12Z)) (LPCAT_DHA_LNA_sn2_c), EC 2.3.1.23
   (9Z,12Z)-octadecadienoyl-CoA + 1-22:6(4Z,7Z,10Z,13Z,16Z,19Z)-2-lysophosphatidylcholine → CoA + Phosphatidylcholine(22:6(4Z,7Z,10Z,13Z,16Z,19Z)/18:2(9Z,12Z))  (cytoplasm)
   Genes: 306112
   KEGG R01318
   Note: Based on homology. Reattachment of FAs to lyso-PC/PE. Part of the acyl editing of PC that enriches the EPA pool (www.plantphysiol.org/cgi/doi/10.1104/pp.112.204438)

379. 2-lysophosphatidylcholine O-acyl transferase (22:6(4Z,7Z,10Z,13Z,16Z,19Z)/18:3(9Z,12Z,15Z)) (LPCAT_DHA_ALNA_sn2_c), EC 2.3.1.23
   (9Z,12Z,15Z)-octadecatrienoyl-CoA + 1-22:6(4Z,7Z,10Z,13Z,16Z,19Z)-2-lysophosphatidylcholine → CoA + Phosphatidylcholine(22:6(4Z,7Z,10Z,13Z,16Z,19Z)/18:3(9Z,12Z,15Z))  (cytoplasm)
   Genes: 306112
   KEGG R01318
   Note: Based on homology. Reattachment of FAs to lyso-PC/PE. Part of the acyl editing of PC that enriches the EPA pool (www.plantphysiol.org/cgi/doi/10.1104/pp.112.204438)

380. 2-lysophosphatidylcholine O-acyl transferase (22:6(4Z,7Z,10Z,13Z,16Z,19Z)/18:3(6Z,9Z,12Z)) (LPCAT_DHA_GLNA_sn2_c), EC 2.3.1.23
   (6Z,9Z,12Z)-octadecatrienoyl-CoA + 1-22:6(4Z,7Z,10Z,13Z,16Z,19Z)-2-lysophosphatidylcholine → CoA + Phosphatidylcholine(22:6(4Z,7Z,10Z,13Z,16Z,19Z)/18:3(6Z,9Z,12Z))  (cytoplasm)
   Genes: 306112
   KEGG R01318
   Note: Based on homology. Reattachment of FAs to lyso-PC/PE. Part of the acyl editing of PC that enriches the EPA pool (www.plantphysiol.org/cgi/doi/10.1104/pp.112.204438)